Peptide metabolism in Streptococcus agalactiae FSL S3 603
Subsystem of AGORA2 Streptococcus agalactiae FSL S3 603, a genome-scale metabolic model of Streptococcus agalactiae FSL S3 603, version 2.01. It holds 18 reactions and 3 genes.

1. Hydrolysis of L-alanyl-L-aspartate (ALAASP1c), EC 3.4.11.23
   L-alanyl-L-aspartate + H2O <=> L-alanine + L-aspartate  (cytosol)
   Genes: (SAG0030_RS122645 or QOR44_RS04050) or SAG0030_RS117840

2. Hydrolysis of L-alanyl-L-glutamine (ALAGLN1c), EC 3.4.11.23
   L-alanyl-L-glutamine + H2O <=> L-alanine + L-glutamine  (cytosol)
   Genes: (SAG0030_RS122645 or QOR44_RS04050) or SAG0030_RS117840

3. Hydrolysis of L-alanyl-L-glutamate (ALAGLU1c), EC 3.4.11.23
   L-alanyl-L-glutamate + H2O <=> L-alanine + L-glutamate  (cytosol)
   Genes: (QOR44_RS04050 or SAG0030_RS122645) or SAG0030_RS117840

4. Hydrolysis of L-alanylglycine (ALAGLY1c), EC 3.4.11.23
   L-alanylglycine + H2O <=> L-alanine + Glycine  (cytosol)
   Genes: (SAG0030_RS122645 or QOR44_RS04050) or SAG0030_RS117840

5. Hydrolysis of L-alanyl-L-histidine (ALAHIS1c), EC 3.4.11.23
   L-alanyl-L-histidine + H2O <=> L-alanine + L-histidine  (cytosol)
   Genes: (QOR44_RS04050 or SAG0030_RS122645) or SAG0030_RS117840

6. Hydrolysis of L-alanyl-L-leucine (ALALEU1c), EC 3.4.11.23
   L-alanyl-L-leucine + H2O <=> L-alanine + L-leucine  (cytosol)
   Genes: (QOR44_RS04050 or SAG0030_RS122645) or SAG0030_RS117840

7. Hydrolysis of L-alanyl-L-threonine (ALATHR1c), EC 3.4.11.23
   L-alanyl-L-threonine + H2O <=> L-alanine + L-threonine  (cytosol)
   Genes: (QOR44_RS04050 or SAG0030_RS122645) or SAG0030_RS117840

8. Hydrolysis of L-methionyl-L-alanine (METALA1c), EC 3.4.11.23
   H2O + L-methionyl-L-alanine <=> L-alanine + L-methionine  (cytosol)
   Genes: (QOR44_RS04050 or SAG0030_RS122645) or SAG0030_RS117840

9. Hydrolysis of Glycyl-L-methionine (GLYMET1c), EC 3.4.11.23
   Glycyl-L-methionine + H2O <=> Glycine + L-methionine  (cytosol)
   Genes: (QOR44_RS04050 or SAG0030_RS122645) or SAG0030_RS117840

10. Hydrolysis of Glycyl-L-asparagine (GLYASN1c), EC 3.4.11.23
   Glycyl-L-asparagine + H2O <=> L-asparagine + Glycine  (cytosol)
   Genes: (QOR44_RS04050 or SAG0030_RS122645) or SAG0030_RS117840

11. Hydrolysis of Glycyl-L-aspartate (GLYASP1c), EC 3.4.11.23
   Glycyl-L-aspartate + H2O <=> L-aspartate + Glycine  (cytosol)
   Genes: (QOR44_RS04050 or SAG0030_RS122645) or SAG0030_RS117840

12. Hydrolysis of Glycyl-L-glutamine (GLYGLN1c), EC 3.4.11.23
   Glycyl-L-glutamine + H2O <=> L-glutamine + Glycine  (cytosol)
   Genes: (SAG0030_RS122645 or QOR44_RS04050) or SAG0030_RS117840

13. Hydrolysis of Glycyl-L-glutamate (GLYGLU1c), EC 3.4.11.23
   Glycyl-L-glutamate + H2O <=> L-glutamate + Glycine  (cytosol)
   Genes: (QOR44_RS04050 or SAG0030_RS122645) or SAG0030_RS117840

14. Hydrolysis of Glycylleucine (GLYLEUHYDROc), EC 3.4.11.2
   Glycylleucine + H2O <=> Glycine + L-leucine  (cytosol)
   Genes: (SAG0030_RS122645 or QOR44_RS04050) or SAG0030_RS117840

15. Hydrolysis of Glycylphenylalanine (GLYPHEHYc), EC 3.4.11.2
   Glycylphenylalanine + H2O <=> Glycine + L-phenylalanine  (cytosol)
   Genes: (SAG0030_RS122645 or QOR44_RS04050) or SAG0030_RS117840

16. Hydrolysis of Prolylglycine (GLYPROPRO1c), EC 3.4.13.18
   Glycylproline + H2O <=> Glycine + L-proline  (cytosol)
   Genes: (QOR44_RS04050 or SAG0030_RS122645) or SAG0030_RS117840

17. Hydrolysis of Glycyl-L-tyrosine (GLYTYR1c), EC 3.4.11.23
   Glycyl-L-tyrosine + H2O <=> Glycine + L-tyrosine  (cytosol)
   Genes: (SAG0030_RS122645 or QOR44_RS04050) or SAG0030_RS117840

18. Gly-Cys aminopeptidase (AMPTASEGC)
   Gly-Cys + H2O => L-cysteine + Glycine  (cytosol)
   Genes: (SAG0030_RS122645 or QOR44_RS04050) or SAG0030_RS117840